# Phenylalanine metabolism - Methylobacterium sp. DM1
KEGG pathway metd00360
Organism: Methylobacterium sp. DM1 (Prokaryotes > Bacteria > Alphaproteobacteria > Methylobacterium)
Genes are placed on KEGG's reference pathway by orthology. The organism may not use every step.
Only part of this genome's gene assignments is listed here.
Class: Metabolism > Amino acid metabolism

Reactions
  trans-Cinnamate => cis-3-(3-Carboxyethenyl)-3,5-cyclohexadiene-1,2-diol. trans-Cinnamate + Oxygen + NADH + H+ <=> cis-3-(3-Carboxyethenyl)-3,5-cyclohexadiene-1,2-diol + NAD+ (R06783, EC 1.14.12.19). Catalysed by 3-phenylpropionate/trans-cinnamate dioxygenase ferredoxin reductase component: C0214_04210.
  (3S)-3-Hydroxyadipyl-CoA => 3-Oxoadipyl-CoA. (3S)-3-Hydroxyadipyl-CoA + NAD+ <=> 3-Oxoadipyl-CoA + NADH + H+ (R06941, EC 1.1.1.157). Catalysed by 3-hydroxybutyryl-CoA dehydrogenase: C0214_10115.
  Phenylpropanoate => cis-3-(Carboxy-ethyl)-3,5-cyclo-hexadiene-1,2-diol. Phenylpropanoate + Oxygen + NADH + H+ <=> cis-3-(Carboxy-ethyl)-3,5-cyclo-hexadiene-1,2-diol + NAD+ (R06782, EC 1.14.12.19). Catalysed by 3-phenylpropionate/trans-cinnamate dioxygenase ferredoxin reductase component: C0214_04210.
  Phenylpyruvate <=> L-Phenylalanine. L-Phenylalanine + 2-Oxoglutarate <=> Phenylpyruvate + L-Glutamate (R00694, EC 2.6.1.1, 2.6.1.9). Catalysed by aspartate aminotransferase: C0214_11760, C0214_14520; histidinol-phosphate aminotransferase: C0214_09875.
  D-Phenylalanine <=> Phenylpyruvate. D-Phenylalanine + 2-Oxoglutarate <=> Phenylpyruvate + D-Glutamate (R01582, EC 2.6.1.21). Catalysed by D-alanine transaminase: C0214_04315.
  2-Phenylacetamide => Phenylacetic acid. 2-Phenylacetamide + H2O <=> Phenylacetic acid + Ammonia (R02540, EC 3.5.1.4). Catalysed by amidase: C0214_07555, C0214_18510.
  L-Phenylalanine => N-Acetyl-L-phenylalanine. Acetyl-CoA + L-Phenylalanine <=> CoA + N-Acetyl-L-phenylalanine (R00693, EC 2.3.1.53). Catalysed by L-phenylalanine/L-methionine N-acetyltransferase: C0214_20950.
  Phenethylamine <=> Phenylacetaldehyde. Phenethylamine + Oxygen + H2O <=> Phenylacetaldehyde + Ammonia + Hydrogen peroxide (R02613, EC 1.4.3.4). Catalysed by monoamine oxidase: C0214_06930.
